AGORA2 Staphylococcus aureus subsp aureus VRS2: Folate metabolism
Organism: Staphylococcus aureus subsp aureus VRS2
24 reactions and 20 genes.

1. 4-amino-4-deoxychorismate synthase, EC 2.6.1.85
   chorismate + L-glutamine → 4-amino-4-deoxychorismate + L-glutamate  (cytosol)
   Genes: 1116215.3.637_21.peg or 1116215.3.638_22.peg
   MetaNetX MNXR30623

2. 4-aminobenzoate synthase, EC 4.1.3.38
   4-amino-4-deoxychorismate → 4-Aminobenzoate + H+ + Pyruvate  (cytosol)
   Genes: 1116215.3.639.peg
   MetaNetX MNXR467

3. dihydropteroate synthase, EC 2.5.1.15
   2-Amino-4-hydroxy-6-hydroxymethyl-7,8-dihydropteridine + 4-Aminobenzoate → Dihydropteroate + H2O  (cytosol)
   Genes: MQC_RS07860
   MetaNetX MNXR1587

4. dihydrofolate synthase, EC 6.3.2.12
   ATP + Dihydropteroate + L-glutamate → ADP + 7,8-Dihydrofolate + H+ + phosphate  (cytosol)
   Genes: 1116215.3.1581_11_19.peg
   MetaNetX MNXR32670

5. dihydrofolate reductase, EC 1.5.1.3
   7,8-Dihydrofolate + NADP+ ⇌ Folate + NADPH  (cytosol)
   Genes: MQC_RS12455 or MQC_RS19755
   MetaNetX MNXR2269

6. Dihydrofolate Reductase, EC 1.5.1.3
   7,8-Dihydrofolate + H+ + NADPH ⇌ NADP+ + 5,6,7,8-Tetrahydrofolate  (cytosol)
   Genes: 1116215.3.1351_12.peg or 1116215.3.2781_12.peg
   Rhea 15012; KEGG R00939; MetaNetX MNXR97401

7. TetrahydrofolateL-glutamate gamma-ligase (ADP-forming), EC 6.3.2.17
   ATP + L-glutamate + 5,6,7,8-Tetrahydrofolate → ADP + H+ + phosphate + Tetrahydrofolyl-[Glu](2)  (cytosol)
   Genes: 1116215.3.1581_11_19.peg
   MetaNetX MNXR82872

8. Formate-Tetrahydrofolate Ligase, EC 6.3.2.17
   ATP + Formate + 5,6,7,8-Tetrahydrofolate → 10-Formyltetrahydrofolate + ADP + phosphate  (cytosol)
   Genes: MQC_RS13890
   MetaNetX MNXR2319

9. Folylpolyglutamate Synthetase (10Fthf), EC 6.3.2.17
   10-Formyltetrahydrofolate + ATP + 4 L-glutamate → 10-formyltetrahydrofolate-[Glu](5) + ADP + 3 H2O + H+ + phosphate  (cytosol)
   Genes: MQC_RS13555 and MQC_RS13555
   MetaNetX MNXR81305

10. Methenyltetrahydrofolate Cyclohydrolase, EC 3.5.4.9
   H2O + 5,10-Methenyltetrahydrofolate ⇌ 10-Formyltetrahydrofolate + H+  (cytosol)
   Genes: MQC_RS13890 or (MQC_RS10350 and MQC_RS10350)
   Rhea 23703; KEGG R01655; MetaNetX MNXR101748

11. dihydropteroate synthase, EC 2.5.1.15
   2-Amino-4-hydroxy-6-hydroxymethyl-7,8-dihydropteridine diphosphate + 4-Aminobenzoate → Dihydropteroate + Diphosphate  (cytosol)
   Genes: 1116215.3.440.peg
   MetaNetX MNXR69004

12. alkaline phosphatase (Dihydroneopterin), EC 3.1.3.1
   7,8-dihydroneopterin 3-triphosphate(4-) + 3 H2O → Dihydroneopterin + 2 H+ + 3 phosphate  (cytosol)
   Genes: MQC_RS18095
   MetaNetX MNXR603

13. dihydroneopterin aldolase, EC 4.1.2.25
   Dihydroneopterin → 2-Amino-4-hydroxy-6-hydroxymethyl-7,8-dihydropteridine + glycolaldehyde  (cytosol)
   Genes: 1116215.3.441_7.peg
   MetaNetX MNXR1567

14. 2-amino-4-hydroxy-6-hydroxymethyldihydropteridine diphosphokinase, EC 2.7.6.3
   2-Amino-4-hydroxy-6-hydroxymethyl-7,8-dihydropteridine + ATP → 2-Amino-4-hydroxy-6-hydroxymethyl-7,8-dihydropteridine diphosphate + AMP + H+  (cytosol)
   Genes: 1116215.3.442.peg
   MetaNetX MNXR55638

15. Meso-diaminopimelate D-dehydrogenase, EC 1.4.1.16
   meso-2,6-Diaminoheptanedioate + H2O + NADP+ ⇌ H+ + L-2-Amino-6-oxopimelate + NADPH + Ammonium  (cytosol)
   Genes: 1116215.3.1325.peg
   MetaNetX MNXR93769

16. Dihydroneopterin triphosphate pyrophosphatase, EC 3.6.1.-
   7,8-dihydroneopterin 3-triphosphate(4-) + H2O → Dihydroneopterin monophosphate + H+ + Diphosphate  (cytosol)
   MetaNetX MNXR1717

17. Dihydroneopterin monophosphate dephosphorylase, EC 3.6.1.-
   Dihydroneopterin monophosphate + H2O → Dihydroneopterin + phosphate  (cytosol)
   MetaNetX MNXR1716

18. 5-Formethyltetrahydrofolate Cyclo-Ligase, EC 6.3.3.2
   5-formyltetrahydrofolate(2-) + ATP → ADP + 5,10-Methenyltetrahydrofolate + phosphate  (cytosol)
   Genes: MQC_RS13040
   Rhea 10491; KEGG R02301; MetaNetX MNXR99668

19. Methylenetetrahydrofolate Dehydrogenase (NADP), EC 1.5.1.5
   5,10-Methylenetetrahydrofolate + NADP+ ⇌ 5,10-Methenyltetrahydrofolate + NADPH  (cytosol)
   Genes: MQC_RS10350 and MQC_RS10350
   Rhea 22815; KEGG R01220; MetaNetX MNXR101749

20. methylenetetrahydrofolate reductase NADPH2, EC 1.5.1.20
   5-Methyltetrahydrofolate + NADP+ ⇌ 2 H+ + 5,10-Methylenetetrahydrofolate + NADPH  (cytosol)
   Genes: MQC_RS07205
   MetaNetX MNXR3645

21. GTP 7, 8-8, 9-Dihydrolase, EC 3.5.4.16
   GTP + H2O → Formamidopyrimidine nucleoside triphosphate  (cytosol)
   Genes: MQC_RS08170
   MetaNetX MNXR2834

22. Formamidopyrimidine Nucleoside Triphosphate 7, 8-8, 9-Dihydrolase, EC 3.5.4.16
   Formamidopyrimidine nucleoside triphosphate + H2O → 2,5-Diaminopyrimidine nucleoside triphosphate + Formate + H+  (cytosol)
   Genes: MQC_RS08170
   MetaNetX MNXR85297

23. GTP 7, 8-8, 9-Dihydrolase, EC 3.5.4.16
   2,5-Diaminopyrimidine nucleoside triphosphate → 2,5-Diamino-6-(5-triphosphoryl-3,4-trihydroxy-2-oxopentyl)- amino-4-oxopyrimidine  (cytosol)
   Genes: MQC_RS08170
   MetaNetX MNXR74388

24. 2-Amino-4-Hydroxy-6- (Erythro-1, 2, 3-Trihydroxypropyl) Dihydropteridine Triphosphate 7, 8-8, 9-Dihydrolase, EC 3.5.4.16
   7,8-dihydroneopterin 3-triphosphate(4-) + H2O → 2,5-Diamino-6-(5-triphosphoryl-3,4-trihydroxy-2-oxopentyl)- amino-4-oxopyrimidine  (cytosol)
   Genes: MQC_RS08170
   MetaNetX MNXR74304